Glutathione metabolism - Listeria ivanovii subsp. londoniensis WSLC 30151
KEGG pathway lio00480
Organism: Listeria ivanovii subsp. londoniensis WSLC 30151 (Prokaryotes > Bacteria > Bacilli > Listeria)
The steps and any description are KEGG's general ones. This genome's genes are matched to them by orthology.
Class: Metabolism > Metabolism of other amino acids

Reactions
  L-Glutamate => gamma-L-Glutamyl-L-cysteine. ATP + L-Glutamate + L-Cysteine <=> ADP + Orthophosphate + gamma-L-Glutamyl-L-cysteine (R00894, EC 6.3.2.2). Catalysed by glutamate---cysteine ligase: JL53_15030.
  NADPH + Glutathione disulfide => NADP+ + Glutathione. 2 Glutathione + NADP+ <=> Glutathione disulfide + NADPH + H+ (R00115, EC 1.8.1.7). Catalysed by glutathione reductase (NADPH): JL53_05240, JL53_08000.
  Glutathione => Glutathione disulfide. Hydrogen peroxide + 2 Glutathione <=> Glutathione disulfide + 2 H2O (R00274, EC 1.11.1.9). Catalysed by glutathione peroxidase: JL53_05655.
  NADP+ => NADPH. Isocitrate + NADP+ <=> 2-Oxoglutarate + CO2 + NADPH + H+ (R00267, EC 1.1.1.42). Catalysed by isocitrate dehydrogenase: JL53_08670.
  NADP+ => NADPH. 6-Phospho-D-gluconate + NADP+ <=> D-Ribulose 5-phosphate + CO2 + NADPH + H+ (R01528, EC 1.1.1.44). Catalysed by 6-phosphogluconate dehydrogenase: JL53_07660.
  NADP+ => NADPH. beta-D-Glucose 6-phosphate + NADP+ <=> D-Glucono-1,5-lactone 6-phosphate + NADPH + H+ (R02736, EC 1.1.1.363, 1.1.1.49). Catalysed by glucose-6-phosphate 1-dehydrogenase: JL53_10970.
